Carnitine shuttle (cytosolic) in Homo sapiens
Subsystem of blankName (QuantitativeBiology/ai-hackathon-humangem), a genome-scale metabolic model of Homo sapiens. It holds 57 reactions and 3 genes.

1. Acetyl-CoA:carnitine O-acetyltransferase (MAR02591), EC 2.3.1.21
   CoA + O-acetylcarnitine ⇌ acetyl-CoA + L-carnitine  (cytosol)
   Genes: CPT1A or CPT1C or CPT1B
   Evidence: PMID 14598172, 2351134, 6361812, 8132483
   Rhea 21136; KEGG R02396; MetaNetX MNXR96926

2. MAR00159, EC 2.3.1.21
   butyryl-CoA + L-carnitine ⇌ CoA + O-butanoylcarnitine  (cytosol)
   Genes: CPT1A or CPT1C or CPT1B
   Evidence: PMID 12133002, 4475632, 5810070

3. MAR02594, EC 2.3.1.21
   CoA + O-propanoylcarnitine ⇌ L-carnitine + propanoyl-CoA  (cytosol)
   Genes: CPT1A or CPT1C or CPT1B
   Evidence: PMID 12133002, 4475632, 5810070

4. palmitoyl-CoA:L-carnitine O-palmitoyltransferase (MAR02599), EC 2.3.1.21
   CoA + malonyl-carnitine ⇌ L-carnitine + malonyl-CoA  (cytosol)
   Genes: CPT1A or CPT1C or CPT1B
   Evidence: PMID 1735445, 1988962, 2355017, 6361812, 7892212
   Rhea 12661; KEGG R01923; MetaNetX MNXR105343, MNXR107232

5. MAR02602, EC 2.3.1.21
   CoA + dodecanoylcarnitine ⇌ lauroyl-CoA + L-carnitine  (cytosol)
   Genes: CPT1A or CPT1C or CPT1B
   Evidence: PMID 12828998, 9498103, 3955080

6. MAR02605, EC 2.3.1.21
   CoA + tridecanoylcarnitine ⇌ L-carnitine + tridecanoyl-CoA  (cytosol)
   Genes: CPT1A or CPT1C or CPT1B

7. MAR02608, EC 2.3.1.21
   CoA + tetradecanoylcarnitine ⇌ L-carnitine + myristoyl-CoA  (cytosol)
   Genes: CPT1A or CPT1C or CPT1B

8. MAR02611, EC 2.3.1.21
   (9E)-tetradecenoyl-CoA + L-carnitine ⇌ CoA + tetradecenoylcarnitine(5)  (cytosol)
   Genes: CPT1A or CPT1C or CPT1B

9. MAR02614, EC 2.3.1.21
   (7Z)-tetradecenoyl-CoA + L-carnitine ⇌ CoA + tetradecenoylcarnitine(7)  (cytosol)
   Genes: CPT1A or CPT1C or CPT1B

10. MAR02620, EC 2.3.1.21
   5-tetradecenoyl-CoA + L-carnitine ⇌ CoA + tetradecenoylcarnitine(9)  (cytosol)
   Genes: CPT1A or CPT1C or CPT1B

11. MAR02623, EC 2.3.1.21
   CoA + pentadecanoylcarnitine ⇌ L-carnitine + pentadecanoyl-CoA  (cytosol)
   Genes: CPT1A or CPT1C or CPT1B

12. palmitoyl-CoA:L-carnitine O-palmitoyltransferase (MAR02626), EC 2.3.1.21
   CoA + L-palmitoylcarnitine ⇌ L-carnitine + palmitoyl-CoA  (cytosol)
   Genes: CPT1A or CPT1C or CPT1B
   Evidence: PMID 1735445, 1988962, 2355017, 6361812, 7892212, 14517221, 9691089, 11790793, 14711372, 11356169, 9344464
   Rhea 12661; KEGG R01923; MetaNetX MNXR107232, MNXR96384

13. MAR02633, EC 2.3.1.21
   7-hexadecenoyl-CoA + L-carnitine ⇌ CoA + hexadecenoylcarnitine(9)  (cytosol)
   Genes: CPT1A or CPT1C or CPT1B

14. palmitoyl-CoA:L-carnitine O-palmitoyltransferase (MAR02636), EC 2.3.1.21
   CoA + palmitoleoyl-carnitine ⇌ L-carnitine + palmitoleoyl-CoA  (cytosol)
   Genes: CPT1A or CPT1C or CPT1B
   Evidence: PMID 1735445, 1988962, 2355017, 6361812, 7892212
   Rhea 12661; KEGG R01923; MetaNetX MNXR107232

15. MAR02642, EC 2.3.1.21
   CoA + heptadecanoylcarnitine ⇌ heptadecanoyl-CoA + L-carnitine  (cytosol)
   Genes: CPT1A or CPT1C or CPT1B

16. MAR02648, EC 2.3.1.21
   (10Z)-heptadecenoyl-CoA + L-carnitine ⇌ CoA + heptadecenoylcarnitine(7)  (cytosol)
   Genes: CPT1A or CPT1C or CPT1B

17. MAR02651, EC 2.3.1.21
   9-heptadecenoyl-CoA + L-carnitine ⇌ CoA + heptadecenoylcarnitine(8)  (cytosol)
   Genes: CPT1A or CPT1C or CPT1B

18. MAR02654, EC 2.3.1.21
   CoA + stearoylcarnitine ⇌ L-carnitine + stearoyl-CoA  (cytosol)
   Genes: CPT1A or CPT1C or CPT1B

19. MAR02657, EC 2.3.1.21
   (13Z)-octadecenoyl-CoA + L-carnitine ⇌ CoA + octadecenoylcarnitine(5)  (cytosol)
   Genes: CPT1A or CPT1C or CPT1B

20. MAR02660, EC 2.3.1.21
   CoA + octadecenoylcarnitine(7) ⇌ cis-vaccenoyl-CoA + L-carnitine  (cytosol)
   Genes: CPT1A or CPT1C or CPT1B

21. MAR02663, EC 2.3.1.21
   CoA + L-oleoylcarnitine ⇌ L-carnitine + oleoyl-CoA  (cytosol)
   Genes: CPT1A or CPT1C or CPT1B
   Evidence: PMID 1735445, 1988962, 2355017, 6361812, 7892212

22. MAR02666, EC 2.3.1.21
   (9E)-octadecenoyl-CoA + L-carnitine ⇌ (9E)-octadecenoylcarnitine + CoA  (cytosol)
   Genes: CPT1A or CPT1C or CPT1B

23. MAR02669, EC 2.3.1.21
   (7Z)-octadecenoyl-CoA + L-carnitine ⇌ CoA + octadecenoylcarnitine(11)  (cytosol)
   Genes: CPT1A or CPT1C or CPT1B

24. MAR02672, EC 2.3.1.21
   (6Z,9Z)-octadecadienoyl-CoA + L-carnitine ⇌ (6Z,9Z)-octadecadienoylcarnitine + CoA  (cytosol)
   Genes: CPT1A or CPT1C or CPT1B

25. MAR02675, EC 2.3.1.21
   CoA + nonadecanoylcarnitine ⇌ L-carnitine + nonadecanoyl-CoA  (cytosol)
   Genes: CPT1A or CPT1C or CPT1B

26. MAR02678, EC 2.3.1.21
   CoA + eicosanoylcarnitine ⇌ eicosanoyl-CoA + L-carnitine  (cytosol)
   Genes: CPT1A or CPT1C or CPT1B

27. MAR02681, EC 2.3.1.21
   (13Z)-eicosenoyl-CoA + L-carnitine ⇌ CoA + eicosenoylcarnitine(7)  (cytosol)
   Genes: CPT1A or CPT1C or CPT1B

28. MAR02684, EC 2.3.1.21
   (11Z)-eicosenoyl-CoA + L-carnitine ⇌ CoA + eicosenoylcarnitine(9)  (cytosol)
   Genes: CPT1A or CPT1C or CPT1B

29. MAR02687, EC 2.3.1.21
   9-eicosenoyl-CoA + L-carnitine ⇌ CoA + eicosenoylcarnitine(11)  (cytosol)
   Genes: CPT1A or CPT1C or CPT1B

30. MAR02690, EC 2.3.1.21
   (8Z,11Z)-eicosadienoyl-CoA + L-carnitine ⇌ (8Z,11Z)-eicosadienoylcarnitine + CoA  (cytosol)
   Genes: CPT1A or CPT1C or CPT1B

31. MAR02693, EC 2.3.1.21
   (5Z,8Z,11Z)-eicosatrienoyl-CoA + L-carnitine ⇌ (5Z,8Z,11Z)-eicosatrienoylcarnitine + CoA  (cytosol)
   Genes: CPT1A or CPT1C or CPT1B

32. MAR02699, EC 2.3.1.21
   CoA + heneicosanoylcarnitine ⇌ heneicosanoyl-CoA + L-carnitine  (cytosol)
   Genes: CPT1A or CPT1C or CPT1B

33. MAR02702, EC 2.3.1.21
   CoA + docosanoylcarnitine ⇌ docosanoyl-CoA + L-carnitine  (cytosol)
   Genes: CPT1A or CPT1C or CPT1B

34. MAR02705, EC 2.3.1.21
   (13Z)-docosenoyl-CoA + L-carnitine ⇌ CoA + docosenoylcarnitine  (cytosol)
   Genes: CPT1A or CPT1C or CPT1B

35. MAR02708, EC 2.3.1.21
   (11Z)-docosenoyl-CoA + L-carnitine ⇌ CoA + docosenoylcarnitine(11)  (cytosol)
   Genes: CPT1A or CPT1C or CPT1B

36. MAR02711, EC 2.3.1.21
   CoA + octadecatrienoylcarnitine ⇌ L-carnitine + linolenoyl-CoA  (cytosol)
   Genes: CPT1A or CPT1C or CPT1B

37. MAR02714, EC 2.3.1.21
   (6Z,9Z,12Z,15Z)-octadecatetraenoyl-CoA + L-carnitine ⇌ (6Z,9Z,12Z,15Z)-octadecatetraenoylcarnitine + CoA  (cytosol)
   Genes: CPT1A or CPT1C or CPT1B

38. MAR02717, EC 2.3.1.21
   (8Z,11Z,14Z,17Z)-eicosatetraenoyl-CoA + L-carnitine ⇌ (8Z,11Z,14Z,17Z)-eicosatetraenoylcarnitine + CoA  (cytosol)
   Genes: CPT1A or CPT1C or CPT1B

39. MAR02720, EC 2.3.1.21
   (5Z,8Z,11Z,14Z,17Z)-eicosapentaenoyl-CoA + L-carnitine ⇌ (5Z,8Z,11Z,14Z,17Z)-eicosapentaenoylcarnitine + CoA  (cytosol)
   Genes: CPT1A or CPT1C or CPT1B

40. MAR02726, EC 2.3.1.21
   (7Z,10Z,13Z,16Z,19Z)-docosapentaenoyl-CoA + L-carnitine ⇌ (7Z,10Z,13Z,16Z,19Z)-docosapentaenoylcarnitine + CoA  (cytosol)
   Genes: CPT1A or CPT1C or CPT1B

41. MAR02730, EC 2.3.1.21
   (4Z,7Z,10Z,13Z,16Z,19Z)-docosahexaenoyl-CoA + L-carnitine ⇌ CoA + docosahexaenoylcarnitine  (cytosol)
   Genes: CPT1A or CPT1C or CPT1B

42. MAR02733, EC 2.3.1.21
   (11Z,14Z,17Z)-eicosatrienoyl-CoA + L-carnitine ⇌ (11Z,14Z,17Z)-eicosatrienoylcarnitine + CoA  (cytosol)
   Genes: CPT1A or CPT1C or CPT1B

43. MAR02736, EC 2.3.1.21
   13,16,19-docosatrienoyl-CoA + L-carnitine ⇌ 13,16,19-docosatrienoylcarnitine + CoA  (cytosol)
   Genes: CPT1A or CPT1C or CPT1B

44. MAR02739, EC 2.3.1.21
   10,13,16,19-docosatetraenoyl-CoA + L-carnitine ⇌ 10,13,16,19-docosatetraenoylcarnitine + CoA  (cytosol)
   Genes: CPT1A or CPT1C or CPT1B

45. palmitoyl-CoA:L-carnitine O-palmitoyltransferase (MAR02742), EC 2.3.1.21
   CoA + linoleic-carnitine ⇌ L-carnitine + linoleoyl-CoA  (cytosol)
   Genes: CPT1A or CPT1C or CPT1B
   Evidence: PMID 1735445, 1988962, 2355017, 6361812, 7892212
   Rhea 12661; KEGG R01923; MetaNetX MNXR107232

46. MAR02746, EC 2.3.1.21
   CoA + gamma-linolenoylcarnitine ⇌ gamma-linolenoyl-CoA + L-carnitine  (cytosol)
   Genes: CPT1A or CPT1C or CPT1B

47. MAR02752, EC 2.3.1.21
   CoA + eicosatrienoylcarnitine ⇌ dihomo-gamma-linolenoyl-CoA + L-carnitine  (cytosol)
   Genes: CPT1A or CPT1C or CPT1B

48. palmitoyl-CoA:L-carnitine O-palmitoyltransferase (MAR02755), EC 2.3.1.21
   arachidonyl-carnitine + CoA ⇌ arachidonyl-CoA + L-carnitine  (cytosol)
   Genes: CPT1A or CPT1C or CPT1B
   Evidence: PMID 1735445, 1988962, 2355017, 6361812, 7892212
   Rhea 12661; KEGG R01923; MetaNetX MNXR107232, MNXR96400

49. MAR02759, EC 2.3.1.21
   (7Z,10Z,13Z,16Z)-docosatetraenoyl-CoA + L-carnitine ⇌ CoA + ocosatetraenoylcarnitine  (cytosol)
   Genes: CPT1A or CPT1C or CPT1B

50. MAR02762, EC 2.3.1.21
   (4Z,7Z,10Z,13Z,16Z)-docosapentaenoyl-CoA + L-carnitine ⇌ (4Z,7Z,10Z,13Z,16Z)-docosapentaenoylcarnitine + CoA  (cytosol)
   Genes: CPT1A or CPT1C or CPT1B

51. MAR02768, EC 2.3.1.21
   (11Z,14Z)-eicosadienoyl-CoA + L-carnitine ⇌ CoA + eicosadienoylcarnitine  (cytosol)
   Genes: CPT1A or CPT1C or CPT1B

52. MAR02771, EC 2.3.1.21
   (13Z,16Z)-docosadienoyl-CoA + L-carnitine ⇌ (13Z,16Z)-docosadienoylcarnitine + CoA + H+  (cytosol)
   Genes: CPT1A or CPT1C or CPT1B

53. MAR02774, EC 2.3.1.21
   10,13,16-docosatrienoyl-CoA + L-carnitine ⇌ 10,13,16-docosatrienoylcarnitine + CoA  (cytosol)
   Genes: CPT1A or CPT1C or CPT1B

54. MAR02877, EC 2.3.1.21
   12,15,18,21-tetracosatetraenoyl-CoA + L-carnitine ⇌ 12,15,18,21-tetracosatetraenoylcarnitine + CoA  (cytosol)
   Genes: CPT1A or CPT1C or CPT1B

55. Octanoyl-CoA:L-carnitine O-octanoyltransferase (MAR03032), EC 2.3.1.21
   CoA + L-octanoylcarnitine ⇌ L-carnitine + octanoyl-CoA  (cytosol)
   Genes: CPT1A or CPT1C or CPT1B
   Evidence: PMID 1735445, 1988962, 2355017, 6361812, 7892212
   Rhea 17177; KEGG R03779

56. MAR03521
   4(R),8-dimethyl-nonanoyl-CoA + L-carnitine ⇌ 4,8-dimethylnonanoylcarnitine + CoA  (cytosol)
   MetaNetX MNXR96377

57. MAR08419
   2(S),6-dimethyl-heptanoyl-CoA + L-carnitine ⇌ 2,6-dimethylheptanoyl-carnitine + CoA  (cytosol)
   MetaNetX MNXR97521

Genes: CPT1A, CPT1C, CPT1B